One subsystem of 1122921.3 (emmamglass/ProbioticsAndWomensHealth), a genome-scale metabolic model of Paenibacillus massiliensis 2301065 = DSM 16942: 3 reactions and 4 genes.
The model file names no subsystems; reactions are grouped by the subsystem or pathway that their identifiers have in BiGG, VMH, KEGG or MetaCyc, so a group may be only a fragment of its pathway.
Gene identifiers with a prefix, such as vbs:EGM51_16585, appear to be sequence matches in KEGG and can belong to other species.

1. rxn07804, EC 1.-.-.-
   Trinitrotoluene + 2 NADPH + 2 H+ <-> 4-Hydroxylamino-2,6-dinitrotoluene + H2O + 2 NADP  (cytosol)
   Genes: vbs:EGM51_16585 or mpl:Mpal_1679 or bmq:BMQ_3113 or mgel:G5B37_04200

2. rxn07807, EC 1.-.-.-
   2 NADH + 2 H+ + Trinitrotoluene <-> H2O + 2 NAD + 4-Hydroxylamino-2,6-dinitrotoluene  (cytosol)
   Genes: vbs:EGM51_16585 or mpl:Mpal_1679 or bmq:BMQ_3113 or mgel:G5B37_04200

3. rxn07832, EC 1.-.-.-
   2 NADH + 2 H+ + Trinitrotoluene <-> 2-Hydroxylamino-4,6-dinitrotoluene + H2O + 2 NAD  (cytosol)
   Genes: vbs:EGM51_16585 or mpl:Mpal_1679 or bmq:BMQ_3113 or mgel:G5B37_04200

Subsystem: Nitrotoluene degradation